1502.0 (lanl/friendlyNets): Reactions with no subsystem (part 2 of 2)
Organism: Clostridium perfringens
238 reactions and 190 genes.

- CTP + 1,2-ditetradecanoyl-sn-glycerol 3-phosphate -> PPi + H+ + CDP-1,2-ditetradecanoylglycerol in the cytosol. CDP-diacylglycerol synthetase (n-C14:0) (EC 2.7.7.41), encoded by I6G60_RS06865 [WP_003459799.1].
- 12-methyl-3-hydroxy-tetra-decanoyl-ACP <-> 12-methyl-trans-tetra-dec-2-enoyl-ACP + H2O in the cytosol. 12-methyl-3-hydroxy-tetra-decanoyl-ACP hydro-lyase (EC 4.2.1.0), encoded by fabZ [WP_003448879.1].
- LACT + H2O <-> D-Glucose + Galactose in the cytosol. Lactose galactohydrolase (EC 3.2.1.108, 3.2.1.23), encoded by WP_057230971.1 or WP_057231493.1 or WP_057231353.1 or WP_057230922.1 or WP_011590091.1.
- Maltose + Maltohexaose <-> D-Glucose + Maltoheptaose in the cytosol. Amylomaltase (maltohexaose) (EC 2.4.1.25), encoded by WP_057232143.1.
- Maltoheptaose + Phosphate <-> Glucose-1-phosphate + Maltohexaose in the cytosol. Maltodextrin phosphorylase (maltoheptaose), encoded by WP_057232142.1.
- Maltopentaose + Phosphate <-> Glucose-1-phosphate + Maltotetraose in the cytosol. Maltodextrin phosphorylase (maltopentaose), encoded by WP_057230330.1 or WP_057232142.1.
- Phosphate + Glycogen <-> Glucose-1-phosphate + glycogen(n-1) in the cytosol. 1,4-alpha-glucan-branching enzyme, encoded by WP_057230330.1 or WP_057232142.1.
- Phosphate + Maltohexaose <-> Glucose-1-phosphate + Maltopentaose in the cytosol. Maltodextrin phosphorylase (maltohexaose), encoded by WP_057230330.1 or WP_057232142.1.
- glycogen(n-1) + ADPglucose <-> Glycogen + ADP in the cytosol. glycogen synthase (ADPGlc) (EC 2.4.1.21), encoded by WP_057230339.1.
- 1,2-Diacyl-sn-glycerol ditetradec-7-enoyl + ATP -> 1,2-ditetradec-7-enoyl-sn-glycerol 3-phosphate + ADP in the cytosol. diacylglycerol kinase (n-C14:1) (EC 2.7.1.107), encoded by I6G60_RS05250 [WP_003455106.1].
- CTP + 1,2-ditetradec-7-enoyl-sn-glycerol 3-phosphate -> CDP-1,2-ditetradec-7-enoylglycerol + PPi + H+ in the cytosol. CDP-diacylglycerol synthetase (n-C14:1) (EC 2.7.7.41), encoded by I6G60_RS06865 [WP_003459799.1].
- 1,2-Dianteisoheptadecanoyl-sn-glycerol + ATP <-> 1,2-dianteisoheptadecanoyl-sn-glycerol 3-phosphate + ADP in the cytosol. anteisoheptadecanoyl-Diacylglycerol kinase (EC 2.7.1.107), encoded by I6G60_RS05250 [WP_003455106.1].
- CTP + 1,2-dianteisoheptadecanoyl-sn-glycerol 3-phosphate -> PPi + H+ + CDP-1,2-dianteisoheptadecanoylglycerol in the cytosol. anteisoheptadecanoyl-phosphatidate cytidylyltransferase (EC 2.7.7.41), encoded by I6G60_RS06865 [WP_003459799.1].
- 7-methyl-3-hydroxy-octanoyl-ACP <-> 7-methyl-trans-oct-2-enoyl-ACP + H2O in the cytosol. 7-methyl-3-hydroxy-octanoyl-ACP hydro-lyase (EC 4.2.1.0), encoded by fabZ [WP_003448879.1].
- TTP + NAD -> dTDP + NADP + H+ in the cytosol. NAD kinase (dTTP) (EC 2.7.1.23), encoded by I6G60_RS06265 [WP_003458666.1].
- Palmitoyllipoteichoic acid (n=24), linked, unsubstituted + 24 UDP-N-acetylglucosamine <-> Palmitoyllipoteichoic acid (n=24), linked, N-acetyl-D-glucosamine + 24 UDP in the cytosol. palmitoyl-lipoteichoic acid synthesis (n=24), linked, N-acetylglucosamine substituted (EC 2.7.8.-), encoded by I6G60_RS07175 [WP_003465120.1].
- gly-pro-L + H2O -> L-Proline + Glycine in the cytosol. methionyl aminopeptidase, encoded by iadA [WP_003457933.1] or iadA [WP_003457933.1] or I6G60_RS08420 [WP_003466212.1] or map [WP_003454388.1] or I6G60_RS02490 [WP_003456695.1].
- L-Lactate + Ubiquinone-8 -> Ubiquinol-8 + Pyruvate in the cytosol. lactate oxidation (EC 1.1.2.3), encoded by I6G60_RS00970 [WP_003448546.1].
- UTP + Pyruvate -> UDP + Phosphoenolpyruvate + H+ in the cytosol. UTP:pyruvate 2-O-phosphotransferase (EC 2.7.1.40), encoded by WP_057230506.1 or WP_003452279.1.
- Reducedferredoxin + CO2 + Acetyl-CoA + H+ <-> Oxidizedferredoxin + CoA + Pyruvate in the cytosol. pyruvate ferredoxin oxidoreductase (EC 1.2.7.1), encoded by nifJ [WP_025647475.1].
- Pyruvate + CTP -> Phosphoenolpyruvate + H+ + CDP in the cytosol. CTP:pyruvate 2-O-phosphotransferase (EC 2.7.1.40), encoded by WP_057230506.1 or WP_003452279.1.
- H2O + ATP + CO2 + Pyruvate -> ADP + Phosphate + Oxaloacetate + 2 H+ in the cytosol. pyruvate carboxylase, no gene assigned.
- 3 H2O + H2S + 3 Oxidizedferredoxin <-> 6 H+ + Sulfite + 3 Reducedferredoxin in the cytosol. sulphite reductase (EC 1.8.7.1), encoded by I6G60_RS13755 [WP_057230774.1].
- 1,2-Diisopentadecanoyl-sn-glycerol + ATP <-> 1,2-diisopentadecanoyl-sn-glycerol 3-phosphate + ADP in the cytosol. isopentadecanoyl-Diacylglycerol kinase (EC 2.7.1.107), encoded by I6G60_RS05250 [WP_003455106.1].
- CTP + 1,2-diisopentadecanoyl-sn-glycerol 3-phosphate -> PPi + H+ + CDP-1,2-diisopentadecanoylglycerol in the cytosol. isopentadecanoyl-phosphatidate cytidylyltransferase (EC 2.7.7.41), encoded by I6G60_RS06865 [WP_003459799.1].
- Anteisopentadecanoyllipoteichoic acid (n=24), linked, unsubstituted + 24 UDP-N-acetylglucosamine <-> Anteisopentadecanoyllipoteichoic acid (n=24), linked, N-acetyl-D-glucosamine + 24 UDP in the cytosol. anteisopentadecanoyl-lipoteichoic acid synthesis (n=24), linked, N-acetylglucosamine substituted (EC 2.7.8.-), encoded by I6G60_RS07175 [WP_003465120.1].
- 1,2-Diacyl-sn-glycerol dioctadec-11-enoyl + ATP <-> 1,2-dioctadec-11-enoyl-sn-glycerol 3-phosphate + ADP in the cytosol. diacylglycerol kinase (n-C18:1) (EC 2.7.1.107), encoded by I6G60_RS05250 [WP_003455106.1].
- CTP + 1,2-dioctadec-11-enoyl-sn-glycerol 3-phosphate -> PPi + H+ + CDP-1,2-dioctadec-11-enoylglycerol in the cytosol. CDP-diacylglycerol synthetase (n-C18:1) (EC 2.7.7.41), encoded by I6G60_RS06865 [WP_003459799.1].
- 1,2-Diacyl-sn-glycerol dihexadecanoyl + ATP -> 1,2-dihexadecanoyl-sn-glycerol 3-phosphate + ADP in the cytosol. diacylglycerol kinase (n-C16:0) (EC 2.7.1.107), encoded by I6G60_RS05250 [WP_003455106.1].
- CTP + 1,2-dihexadecanoyl-sn-glycerol 3-phosphate -> PPi + H+ + CDP-1,2-dihexadecanoylglycerol in the cytosol. CDP-diacylglycerol synthetase (n-C16:0) (EC 2.7.7.41), encoded by I6G60_RS06865 [WP_003459799.1].
- H+ + dATP + GMP <-> GDP + dADP in the cytosol. guanylate kinase (GMP:dATP), encoded by gmk [WP_011590947.1].
- 6-methyl-3-hydroxy-octanoyl-ACP <-> 6-methyl-trans-oct-2-enoyl-ACP + H2O in the cytosol. 6-methyl-3-hydroxy-octanoyl-ACP hydro-lyase (EC 4.2.1.0), encoded by fabZ [WP_003448879.1].
- -> RNA transcription in the cytosol. RNA transcription, encoded by (WP_057232159.1 or rpoC [WP_003460614.1]) and rnpA [WP_003450986.1] and WP_011590937.1 and (rpoD [WP_003451215.1] or WP_057230535.1) and I6G60_RS03205 [WP_003454404.1] and (WP_057232159.1 or rpoC [WP_003460614.1]) and nusA [WP_003449452.1].
- two linked disacharide pentapeptide and tetrapeptide murein units (uncrosslinked, middle of chain) + H2O <-> D-Alanine + two linked disacharide tetrapeptide murein units (uncrosslinked, middle of chain) in the cytosol. murein D,D-carboxypeptidase (murein5p4p) (periplasm) (EC 3.4.16.4), encoded by I6G60_RS06340 [WP_003451263.1] or WP_003455081.1 or WP_057231795.1 or WP_003469040.1 or I6G60_RS08440 [WP_003460040.1].
- UDP-N-acetylmuramoyl-L-alanyl-D-gamma-glutamyl-meso-2,6-diaminopimelate-D-alanine + H2O <-> UDP-N-acetylmuramoyl-L-alanyl-D-gamma-glutamyl-meso-2-6-diaminopimelate + D-Alanine in the cytosol. UDP-N-acetylmuramoyl-L-alanyl-D-gamma-glutamyl-meso-2,6-diaminopimelate-D-alanine L,D-carboxypeptidase, encoded by I6G60_RS02725 [WP_078209983.1] or I6G60_RS02790 [WP_049039901.1].
- two disacharide linked murein units, pentapeptide crosslinked tetrapeptide (A2pm->D-ala) (middle of chain) + H2O <-> D-Alanine + two disacharide linked murein units, tetrapeptide corsslinked tetrapeptide (A2pm->D-ala) (middle of chain) in the cytosol. murein D,D-carboxypeptidase (murein5px4p) (periplasm) (EC 3.4.16.4), encoded by I6G60_RS06340 [WP_003451263.1] or WP_003455081.1 or WP_057231795.1 or WP_003469040.1 or I6G60_RS08440 [WP_003460040.1].
- 45 ATP + 45 D-Alanine + Prenol-45n teichoic acid -> 45 PPi + 45 AMP + 90 H+ + Prenol-45n teichoic acid-alanine substituted in the cytosol. D-alanine-poly(phosphoribitol) ligase (EC 6.1.1.13), no gene assigned.
- 24 ATP + 24 D-Alanine + Stearoyllipoteichoic acid (n=24), linked, unsubstituted -> 24 PPi + 24 AMP + 48 H+ + Stearoyllipoteichoic acid (n=24), linked, D-alanine substituted in the cytosol. stearoyl-lipoteichoic acid synthesis (n=24), unlinked, D-alanine substituted, no gene assigned.
- two disacharide linked murein units, tetrapeptide corsslinked tetrapeptide (A2pm->D-ala) (middle of chain) + H2O <-> two linked disacharide tetrapeptide murein units (uncrosslinked, middle of chain) in the cytosol. murein D,D-endopeptidase (murein4px4p) (periplasm), encoded by I6G60_RS06340 [WP_003451263.1] or WP_003455081.1 or WP_057231795.1 or WP_003469040.1 or I6G60_RS08440 [WP_003460040.1].
- (R)-3-hydroxy-cis-vacc-11-enoyl-[acyl-carrier protein] <-> trans-3-cis-11-vacceoyl-[acyl-carrier protein] + H2O in the cytosol. 3-hydroxyacyl-[acyl-carrier-protein] dehydratase (n-C18:1) (EC 4.2.1.61), encoded by fabZ [WP_003448879.1].
- Aminoacetaldehyde + H2O + NAD -> NADH + Glycine + 2 H+ in the cytosol. aldehyde dehydrogenase (aminoacetaldehyde, NAD), encoded by WP_057232132.1.
- Acetyl-CoA + Maltose -> Acetyl-maltose + CoA in the cytosol. Acetyl-CoA:maltose O-acetyltransferase (EC 2.3.1.79), encoded by WP_078209988.1.
- Ala-Leu + H2O -> L-Leucine + L-Alanine in the cytosol. aminopeptidase (EC 3.4.13.18), encoded by iadA [WP_003457933.1] or iadA [WP_003457933.1] or I6G60_RS08420 [WP_003466212.1] or map [WP_003454388.1] or I6G60_RS02490 [WP_003456695.1].
- -> Protein biosynthesis in the cytosol. Protein biosynthesis, encoded by rplK [WP_003452181.1] or (WP_003478447.1 and lysS [WP_057232183.1] and WP_003456810.1 and rpsR [WP_003451020.1] and WP_078209999.1 and rplJ [WP_003452177.1] and rplB [WP_003460473.1] and rpmA [WP_003454907.1] and rpmD [WP_034824315.1] and rplR [WP_003454424.1] and rpsB [WP_003470452.1] and rpsU [WP_003451446.1] and I6G60_RS03125 [WP_003470274.1] and rplT [WP_003451332.1] and thrS [WP_003457830.1] and rpsM [WP_003454489.1] and rpsI [WP_003454434.1] and WP_003451272.1 and rplP [WP_003454381.1] and rpmF [WP_003449428.1] and rpmI [WP_003451643.1] and rpsS [WP_003454422.1] and rpsJ [WP_003479233.1] and rplM [WP_003454462.1] and rplC [WP_003476250.1] and WP_011590997.1 and tyrS [WP_003460750.1] and WP_003465742.1 and rplN [WP_003454425.1] and rpmH [WP_003451019.1] and rplI [WP_003451030.1] and WP_003460580.1 and rplW [WP_003454311.1] and rplE [WP_003454431.1] and ileS [WP_011591160.1] and rplO [WP_003454379.1] and rplS [WP_003449446.1] and rplD [WP_003454270.1] and WP_003468448.1 and rpmG [WP_003482374.1] and WP_057231732.1 and rpsC [WP_003454406.1] and (WP_057231145.1 or WP_011590945.1) and rpsT [WP_003451389.1] and rpsQ [WP_003454312.1] and rpsP [WP_003458442.1] and rplA [WP_003452172.1] and rplF [WP_003454268.1] and WP_057232200.1 and rpsH [WP_003454446.1] and rpsF [WP_003479405.1] and rpmJ [WP_003373491.1] and rpsG [WP_003452182.1] and WP_057231764.1 and rpsO [WP_003449423.1] and rpsE [WP_003454272.1] and rplQ [WP_003454231.1] and (rpsD [WP_003470276.1] or WP_057232145.1) and WP_011590635.1 and rpmE [WP_003452406.1] and rpmB [WP_003458496.1] and rpsL [WP_003452165.1] and WP_003478405.1 and rpsK [WP_003454436.1] and rplV [WP_003454177.1] and serS [WP_003450982.1] and rpmC [WP_003454396.1] and rplU [WP_003452389.1] and rplX [WP_003454257.1]) or rplL [WP_003452170.1] or WP_011590975.1 or I6G60_RS03030 [WP_003452175.1] or tilS [WP_049040127.1].
- GDP-L-rhamnose + NADP <-> GDP-4-oxo-L-rhamnose + NADPH + H+ in the cytosol. dTDP-6-deoxy-L-mannose:NADP+ 4-oxidoreductase (EC 1.1.1.133), encoded by rfbD [WP_011009934.1].
- Glyoxalate + H2O + NAD <-> Oxalate + NADH + 2 H+ in the cytosol. aldehyde dehydrogenase (glyoxylate, NAD), encoded by WP_057232132.1.
- N-Acetyl-D-glucosamine(anhydrous)N-Acetylmuramyl-tripeptide + H2O <-> L-alanine-D-glutamate-meso-2,6-diaminoheptanedioate + N-Acetyl-D-glucosamine(anhydrous)N-Acetylmuramic acid in the cytosol. N-Acetyl-D-glucosamine(anhydrous)N-Acetylmuramyl-tripeptide amidase, encoded by WP_011590270.1 or WP_078209911.1.
- 1,6-anhydrous-N-Acetylmuramyl-tripeptide + H2O <-> 1,6-anhydrous-N-Acetylmuramate + L-alanine-D-glutamate-meso-2,6-diaminoheptanedioate in the cytosol. anhydrous-N-Acetylmuramyl-tripeptide amidase, encoded by WP_011590270.1 or WP_078209911.1.
- 1,6-anhydrous-N-Acetylmuramyl-tetrapeptide + H2O <-> L-alanine-D-glutamate-meso-2,6-diaminoheptanedioate-D-alanine + 1,6-anhydrous-N-Acetylmuramate in the cytosol. anhydrous-N-Acetylmuramyl-tetrapeptide amidase, encoded by WP_011590270.1 or WP_078209911.1.
- N-Acetyl-D-glucosamine(anhydrous)N-Acetylmuramyl-tetrapeptide + H2O <-> L-alanine-D-glutamate-meso-2,6-diaminoheptanedioate-D-alanine + N-Acetyl-D-glucosamine(anhydrous)N-Acetylmuramic acid in the cytosol. N-Acetyl-D-glucosamine(anhydrous)N-Acetylmuramyl-tetrapeptide amidase, encoded by WP_011590270.1 or WP_078209911.1.
- 1,2-Diisohexadecanoyl-sn-glycerol + ATP -> ADP + 1,2-diisohexadecanoyl-sn-glycerol 3-phosphate in the cytosol. isohexadecanoyl-Diacylglycerol kinase (EC 2.7.1.107), encoded by I6G60_RS05250 [WP_003455106.1].
- 1,2-diisohexadecanoyl-sn-glycerol 3-phosphate + CTP -> PPi + H+ + CDP-1,2-diisohexadecanoylglycerol in the cytosol. isohexadecanoyl-phosphatidate cytidylyltransferase (EC 2.7.7.41), encoded by I6G60_RS06865 [WP_003459799.1].
- 2-Acyl-sn-glycero-3-phosphoglycerol tetradec-7-enoyl + H2O -> H+ + Glycerophosphoglycerol + tetradecenoate in the cytosol. Lysophospholipase L2 (2-acylglycerophosphoglycerol, n-C14:1) (EC 3.1.1.5), encoded by I6G60_RS05400 [WP_003473705.1] or WP_003468535.1.
- 2 Citrate [extracellular space] + fe3 [extracellular space] + H2O [cytosol] + ATP [cytosol] -> 2 Citrate [cytosol] + fe3 [cytosol] + ADP [cytosol] + Phosphate [cytosol] + H+ [cytosol]. iron (III) dicitrate transport via ABC system, encoded by I6G60_RS12440 [WP_003477120.1] or WP_057230936.1.
- 1,2-Diacyl-sn-glycerol dioctadecanoyl + ATP -> ADP + 1,2-dioctadecanoyl-sn-glycerol 3-phosphate in the cytosol. diacylglycerol kinase (n-C18:0) (EC 2.7.1.107), encoded by I6G60_RS05250 [WP_003455106.1].
- 1,2-dioctadecanoyl-sn-glycerol 3-phosphate + CTP -> CDP-1,2-dioctadecanoylglycerol + PPi + H+ in the cytosol. CDP-diacylglycerol synthetase (n-C18:0) (EC 2.7.7.41), encoded by I6G60_RS06865 [WP_003459799.1].
- NADH + H2O2 + H+ -> 2 H2O + NAD in the cytosol. NADH:hydrogen-peroxide oxidoreductase (EC 1.11.1.1), encoded by ahpC [WP_003477110.1] or WP_057230930.1.
- H2O + 1,3-Bisphospho-D-glycerate -> Phosphate + H+ + 3-Phosphoglycerate in the cytosol. 3-Phospho-D-glyceroyl phosphate phosphohydrolase (EC 3.6.1.7), encoded by I6G60_RS05480 [WP_003461780.1].
- D-Fructose + ATP -> ADP + H+ + D-fructose-6-phosphate in the cytosol. ATP:D-fructose 6-phosphotransferase (EC 2.7.1.1, 2.7.1.4), encoded by WP_003468339.1.
- D-mannose-6-phosphate <-> D-fructose-6-phosphate in the cytosol. D-mannose-6-phosphate aldose-ketose-isomerase (EC 5.3.1.8), encoded by manA [WP_003462511.1].
- D-glucose-6-phosphate <-> D-fructose-6-phosphate in the cytosol. D-glucose-6-phosphate aldose-ketose-isomerase (EC 5.3.1.9), encoded by WP_003462349.1.
- H2O + Arbutin-6P <-> D-glucose-6-phosphate + Quinol in the cytosol. Arbutin 6-phosphate glucohydrolase (EC 3.2.1.86), encoded by WP_057232130.1.
- Octadecenoyl-ACP + H+ + 1-octadec-11-enoyl-sn-glycerol 3-phosphate -> ACP + 1,2-dioctadec-11-enoyl-sn-glycerol 3-phosphate in the cytosol. 1-octadec-7-enoyl-sn-glycerol 3-phosphate O-acyltransferase (n-C18:1) (EC 2.3.1.51), encoded by I6G60_RS08780 [WP_003477926.1] or WP_003469077.1.
- 13-methyl-3-hydroxy-tetra-decanoyl-ACP <-> 13-methyl-trans-tetra-dec-2-enoyl-ACP + H2O in the cytosol. 13-methyl-3-hydroxy-tetra-decanoyl-ACP hydro-lyase (EC 4.2.1.0), encoded by fabZ [WP_003448879.1].
- H2O + Salicin-6P -> D-glucose-6-phosphate + Saligenin in the cytosol. 6-phospho-beta-glucosidase, encoded by WP_057232130.1.
- 1,2-Diisoheptadecanoyl-sn-glycerol + ATP <-> 1,2-diisoheptadecanoyl-sn-glycerol 3-phosphate + ADP in the cytosol. isoheptadecanoyl-Diacylglycerol kinase (EC 2.7.1.107), encoded by I6G60_RS05250 [WP_003455106.1].
- CTP + 1,2-diisoheptadecanoyl-sn-glycerol 3-phosphate -> PPi + H+ + CDP-1,2-diisoheptadecanoylglycerol in the cytosol. isoheptadecanoyl-phosphatidate cytidylyltransferase (EC 2.7.7.41), encoded by I6G60_RS06865 [WP_003459799.1].
- R-3-Hydroxyoctadecanoyl-acyl-carrierprotein- <-> trans-octadec-2-enoyl-[acyl-carrier protein] + H2O in the cytosol. 3-hydroxyacyl-[acyl-carrier-protein] dehydratase (n-C18:0) (EC 4.2.1.61), encoded by fabZ [WP_003448879.1].
- hexadecanoyl-acp + Malonyl-acyl-carrierprotein- -> CO2 + ACP + 3-Oxooctodecanoyl-ACP in the cytosol. 3-Oxooctodecanoyl-ACP:malonyl-[acyl-carrier-protein] C-acyltransferase (decarboxylating) (EC 2.3.1.0), encoded by WP_003458580.1.
- 3-Oxooctodecanoyl-ACP + NADPH + H+ <-> 3-Hydroxyoctodecanoyl-ACP + NADP in the cytosol. 3-Hydroxyoctodecanoyl-ACP:NADP+ oxidoreductase (EC 1.1.1.0), encoded by fabG [WP_003458601.1].
- 3-Hydroxyoctodecanoyl-ACP <-> trans-Octodec-2-enoyl-ACP + H2O in the cytosol. trans-Octodec-2-enoyl-ACP hydro-lyase (EC 4.2.1.0), encoded by fabZ [WP_003448879.1].
- Isopentadecanoyllipoteichoic acid (n=24), linked, unsubstituted + 24 UDP-N-acetylglucosamine <-> Isopentadecanoyllipoteichoic acid (n=24), linked, N-acetyl-D-glucosamine + 24 UDP in the cytosol. isopentadecanoyl-lipoteichoic acid synthesis (n=24), linked, N-acetylglucosamine substituted (EC 2.7.8.-), encoded by I6G60_RS07175 [WP_003465120.1].
- Menaquinone 8 + L-Lactate -> Menaquinol 8 + Pyruvate in the cytosol. L-Lactate dehydrogenase (menaquinone) (EC 1.1.2.3), encoded by I6G60_RS00970 [WP_003448546.1].
- 1,2-Dianteisopentadecanoyl-sn-glycerol + ATP <-> ADP + 1,2-dianteisopentadecanoyl-sn-glycerol 3-phosphate in the cytosol. anteisopentadecanoyl-Diacylglycerol kinase (EC 2.7.1.107), encoded by I6G60_RS05250 [WP_003455106.1].
- 1,2-dianteisopentadecanoyl-sn-glycerol 3-phosphate + CTP -> PPi + H+ + CDP-1,2-dianteisopentadecanoylglycerol in the cytosol. anteisopentadecanoyl-phosphatidate cytidylyltransferase (EC 2.7.7.41), encoded by I6G60_RS06865 [WP_003459799.1].
- 9-methyl-3-hydroxy-decanoyl-ACP <-> 9-methyl-trans-dec-2-enoyl-ACP + H2O in the cytosol. 9-methyl-3-hydroxy-decanoyl-ACP hydro-lyase (EC 4.2.1.0), encoded by fabZ [WP_003448879.1].
- 2-Acyl-sn-glycero-3-phosphoethanolamine tetradec-7-enoyl + H2O -> H+ + Glycerophosphoethanolamine + tetradecenoate in the cytosol. Lysophospholipase L2 (2-acylglycerophosphoethanolamine, n-C14:1) (EC 3.1.1.5), encoded by I6G60_RS05400 [WP_003473705.1] or WP_003468535.1.
- ATP + DKH -> ADP + H+ + DKHP in the cytosol. ATP:5-dehydro-2-deoxy-D-gluconate 6-phosphotransferase, encoded by iolC [WP_003448561.1].
- Isopentenyldiphosphate + pendp -> PPi + H+ + all-trans-Hexaprenyl diphosphate in the cytosol. PPTT (EC 2.5.1.-, 2.5.1.33), encoded by WP_078209963.1 or I6G60_RS04815 [WP_011591052.1].
- Isopentenyldiphosphate + all-trans-Hexaprenyl diphosphate -> all-trans-Heptaprenyl diphosphate + PPi + H+ in the cytosol. trans-hexaprenyltranstransferase (EC 2.5.1.-, 2.5.1.30), encoded by WP_078209963.1 or I6G60_RS04815 [WP_011591052.1].
- Isopentenyldiphosphate + all-trans-Heptaprenyl diphosphate -> Farnesylfarnesylgeraniol + PPi + H+ in the cytosol. rxn12008 (EC 2.5.1.-), no gene assigned.
- H2O + H+ + L-2-Lysophosphatidylethanolamine -> Glycerophosphoethanolamine + ocdca in the cytosol. Lysophospholipase L1 (2-acylglycerophosphoethanolamine, n-C18:0) (periplasm) (EC 3.1.1.5), encoded by I6G60_RS05400 [WP_003473705.1] or WP_003468535.1.
- Dihydrolipoamide + NAD <-> Lipoamide + NADH + H+ in the cytosol. Dihydrolipoamide:NAD+ oxidoreductase (EC 1.8.1.4), encoded by WP_057231313.1.
- Isohexadecanoyllipoteichoic acid (n=24), linked, unsubstituted + 24 UDP-N-acetylglucosamine <-> Isohexadecanoyllipoteichoic acid (n=24), linked, N-acetyl-D-glucosamine + 24 UDP in the cytosol. isohexadecanoyl-lipoteichoic acid synthesis (n=24), linked, N-acetylglucosamine substituted (EC 2.7.8.-), encoded by I6G60_RS07175 [WP_003465120.1].
- 2-tetradec-7-enoyl-sn-glycerol 3-phosphate + H2O -> 2 H+ + Glycerol-3-phosphate + tetradecenoate in the cytosol. Lysophospholipase L2 (2-acylglycerophosphotidate, n-C14:1) (EC 3.1.1.5), encoded by I6G60_RS05400 [WP_003473705.1] or WP_003468535.1.
- three disacharide linked murein units (tetrapeptide crosslinked tetrapeptide (A2pm->D-ala) & tetrapeptide corsslinked tetrapeptide (A2pm->D-ala)) (middle of chain) + H2O <-> three disacharide linked murein units (tetrapeptide crosslinked tetrapeptide (A2pm->D-ala), one uncrosslinked tetrapaptide) (middle of chain) in the cytosol. murein D,D-endopeptidase (murein4px4px4p) (periplasm), encoded by I6G60_RS06340 [WP_003451263.1] or WP_003455081.1 or WP_057231795.1 or WP_003469040.1 or I6G60_RS08440 [WP_003460040.1].
- 1,2-Diacyl-sn-glycerol didodecanoyl + ATP -> ADP + 1,2-didodecanoyl-sn-glycerol 3-phosphate in the cytosol. diacylglycerol kinase (n-C12:0) (EC 2.7.1.107), encoded by I6G60_RS05250 [WP_003455106.1].
- 1,2-didodecanoyl-sn-glycerol 3-phosphate + CTP -> CDP-1,2-didodecanoylglycerol + PPi + H+ in the cytosol. CDP-diacylglycerol synthetase (n-C12:0) (EC 2.7.7.41), encoded by I6G60_RS06865 [WP_003459799.1].
- cellobiose 6-phoshate + H2O -> D-Glucose + D-glucose-6-phosphate in the cytosol. 6-phospho-beta-D-glucosyl-(1->4)-D-glucose 6-phosphoglucohydrolase (EC 3.2.1.86), encoded by WP_057232130.1.
- (R)-3-hydroxy-cis-myristol-7-eoyl-[acyl-carrier protein] <-> trans-3-cis-7-myristoleoyl-[acyl-carrier protein] + H2O in the cytosol. 3-hydroxyacyl-[acyl-carrier-protein] dehydratase (n-C14:1) (EC 4.2.1.61), encoded by fabZ [WP_003448879.1].
- NG,NG-Dimethyl-L-arginine + H2O -> (CH3)2NH + Citrulline in the cytosol. Nomega,Nomega'-dimethyl-L-arginine dimethylamidohydrolase (EC 3.5.3.18), encoded by WP_057230497.1.
- Myristoyllipoteichoic acid (n=24), linked, unsubstituted + 24 UDP-N-acetylglucosamine <-> Myristoyllipoteichoic acid (n=24), linked, N-acetyl-D-glucosamine + 24 UDP in the cytosol. myristoyl-lipoteichoic acid synthesis (n=24), linked, N-acetylglucosamine substituted (EC 2.7.8.-), encoded by I6G60_RS07175 [WP_003465120.1].
- Protein dithiol + NADP <-> Protein disulfide + NADPH + H+ in the cytosol. protein-dithiol:NADP+ oxidoreductase (EC 1.8.1.8), encoded by I6G60_RS04300 [WP_003452379.1].
- H2O + NAD + AIR <-> NADH + 2 Formate + 4 H+ + 4-Amino-5-phosphomethyl-2-methylpyrimidine in the cytosol. 4-amino-2-methyl-5-phosphomethylpyrimidine synthetase, encoded by WP_011591748.1.
- S-Adenosyl-L-methionine + 2 H+ + Cobalt-precorrin 2 <-> S-Adenosyl-homocysteine + Cobalt-precorrin 3 in the cytosol. Cobalt-precorrin-2 C(20)-methyltransferase (EC 2.1.1.151), encoded by WP_003473414.1.
- 1,2-Diisotetradecanoyl-sn-glycerol + ATP <-> ADP + 1,2-diisotetradecanoyl-sn-glycerol 3-phosphate in the cytosol. isotetradecanoyl-Diacylglycerol kinase (EC 2.7.1.107), encoded by I6G60_RS05250 [WP_003455106.1].
- 1,2-diisotetradecanoyl-sn-glycerol 3-phosphate + CTP -> PPi + H+ + CDP-1,2-diisotetradecanoylglycerol in the cytosol. isotetradecanoyl-phosphatidate cytidylyltransferase (EC 2.7.7.41), encoded by I6G60_RS06865 [WP_003459799.1].
- Isotetradecanoyllipoteichoic acid (n=24), linked, unsubstituted + 24 UDP-N-acetylglucosamine <-> Isotetradecanoyllipoteichoic acid (n=24), linked, N-acetyl-D-glucosamine + 24 UDP in the cytosol. isotetradecanoyl-lipoteichoic acid synthesis (n=24), linked, N-acetylglucosamine substituted (EC 2.7.8.-), encoded by I6G60_RS07175 [WP_003465120.1].
- H2O + TTP -> PPi + 2 H+ + dTMP in the cytosol. Nucleoside triphosphate pyrophosphorylase (dttp) (EC 3.6.1.-), encoded by yabN [WP_057232187.1].
- 1,2-Diacyl-sn-glycerol ditetradecanoyl + ATP -> ADP + 1,2-ditetradecanoyl-sn-glycerol 3-phosphate in the cytosol. diacylglycerol kinase (n-C14:0) (EC 2.7.1.107), encoded by I6G60_RS05250 [WP_003455106.1].
- 1,2-Diacyl-sn-glycerol dihexadec-9-enoyl + ATP -> ADP + 1,2-dihexadec-9-enoyl-sn-glycerol 3-phosphate in the cytosol. diacylglycerol kinase (n-C16:1) (EC 2.7.1.107), encoded by I6G60_RS05250 [WP_003455106.1].
- 1,2-dihexadec-9-enoyl-sn-glycerol 3-phosphate + CTP -> PPi + H+ + CDP-1,2-dihexadec-9-enoylglycerol in the cytosol. CDP-diacylglycerol synthetase (n-C16:1) (EC 2.7.7.41), encoded by I6G60_RS06865 [WP_003459799.1].
- Reduced-Flavoproteins + 2 Cbi(II) + 2 ATP <-> Oxidized-Flavoproteins + 3 H+ + 2 Triphosphate + 2 Adenosyl cobinamide in the cytosol. rxn42230_c0 (EC 2.5.1.17), encoded by I6G60_RS11930 [WP_003453880.1] or I6G60_RS10775 [WP_003451906.1] or I6G60_RS05800 [WP_003451437.1] or I6G60_RS11930 [WP_003453880.1].
- AMP + Triphosphate <-> ADP + PPi in the cytosol. adenylate kinase (Inorganic triphosphate), encoded by I6G60_RS03165 [WP_003454337.1].
- 5-Hydroxyisourate + H2O -> CO2 + H+ + (R)-Allantoin in the cytosol. rxn04132, no gene assigned.
- H2O + 5-Hydroxyisourate -> Allantoin + CO2 + H+ in the cytosol. rxn04133, no gene assigned.
- NH3 + Glyoxalate -> H2O + Iminoglycine in the cytosol. RXN-13329, no gene assigned.
- Enterobactin + fe3 -> Fe-enterochlin in the extracellular space. enterobactin Fe(III) binding (spontaneous), no gene assigned.
- Succinylbenzoyl-CoA -> CoA + 1-4-Dihydroxy-2-naphthoate in the cytosol. O-Succinylbenzoyl-CoA 1,4-dihydroxy-2-naphthoate-lyase (EC 4.1.3.36), no gene assigned.
- 30 UDP-N-acetyl-D-galactosamine + H2O + 30 UDP-glucose -> 30 UDP + 30 H+ + 30 UMP + tcam in the cytosol. TECA4S, no gene assigned.
- H2O + ATP + 2 NAD + H2S + Dethiobiotin -> 2 NADH + PPi + AMP + 3 H+ + BIOT in the cytosol. Biotin synthase, no gene assigned.
- UDP-glucose + 1,2-Diacyl-sn-glycerol dioctadecanoyl -> Monoglucosyl-1,2 distearoylglycerol + UDP in the cytosol. stearoyl-UDP-glucosyltransferase (monoglucosyl), no gene assigned.
- UDP-glucose + Monoglucosyl-1,2 distearoylglycerol -> UDP + Diglucosyl-1,2 distearoylglycerol in the cytosol. stearoyl-UDP-glucosyltransferase (diglucosyl), no gene assigned.
- 24 CDPglycerol + Diglucosyl-1,2 distearoylglycerol -> 24 CMP + 24 H+ + Stearoyllipoteichoic acid (n=24), linked, unsubstituted in the cytosol. stearoyl-lipoteichoic acid synthesis (n=24), linked, unsubstituted (EC 2.7.8.12), no gene assigned.
- Stearoyllipoteichoic acid (n=24), linked, unsubstituted + 24 UDP-N-acetylglucosamine <-> Stearoyllipoteichoic acid (n=24), linked, N-acetyl-D-glucosamine + 24 UDP in the cytosol. stearoyl-lipoteichoic acid synthesis (n=24), linked, N-acetylglucosamine substituted (EC 2.7.8.-), encoded by I6G60_RS07175 [WP_003465120.1].
- 24 UDP-glucose + Stearoyllipoteichoic acid (n=24), linked, unsubstituted -> 24 UDP + Stearoyllipoteichoic acid (n=24), linked, glucose substituted in the cytosol. stearoyl-lipoteichoic acid synthesis (n=24), linked, glucose substituted (EC 2.4.1.52), no gene assigned.
- H2O + Adenosine 3-5-bisphosphate -> Phosphate + AMP in the cytosol. Adenosine 3',5'-bisphosphate 3'-phosphohydrolase (EC 3.1.3.7), no gene assigned.
- 45 CDPglycerol + N-Acetyl-beta-D-mannosaminyl-1,4-N-acetyl-D- glucosaminyldiphosphoundecaprenol -> 45 CMP + 45 H+ + Prenol-45n teichoic acid in the cytosol. CDP-glycerol:poly(glycerophosphate) glycerophosphotransferase (EC 2.7.8.12), no gene assigned.
- 45 UDP-glucose + Prenol-45n teichoic acid -> 45 UDP + Prenol-45n teichoic acid-glucose substituted in the cytosol. Poly(glycerol-phosphate) alpha-glucosyltransferase (EC 2.4.1.52), no gene assigned.
- H2O + AIR -> 2 Formate + 4 H+ + 4-Amino-5-phosphomethyl-2-methylpyrimidine in the cytosol. 4-amino-2-methyl-5-phosphomethylpyrimidine synthetase, no gene assigned.
- Chlorophyll b + NADP -> 7(1)-Hydroxychlorophyll a + NADPH + O2 in the cytosol. RXN-7678, no gene assigned.
- H2S2O3 + O-Acetyl-L-serine + trdrd -> Acetate + Sulfite + H+ + L-Cysteine + trdox in the cytosol. O3-acetyl-L-serine:thiosulfate 2-amino-2-carboxyethyltransferase (reducing, L-cysteine-forming) (EC 2.5.1.47, 2.5.1.49), encoded by WP_011010388.1.
- Peptide-L-methionine + H2O + trdox <-> Peptide-L-methionine (R)-S-oxide + trdrd in the cytosol. peptide-methionine:thioredoxin-disulfide S-oxidoreductase (EC 1.8.4.12), encoded by WP_003468018.1.
- H2O2 + trdrd -> 2 H2O + trdox in the cytosol. hydrogen peroxide reductase (thioredoxin) (EC 1.11.1.-), encoded by I6G60_RS15135 [WP_003453479.1].
- H2CO3 + Holo-[carboxylase] + ATP -> Carboxybiotin-carboxyl-carrier protein + ADP + Phosphate + H+ in the cytosol. biotin-carboxyl-carrier-protein:carbon-dioxide ligase (ADP-forming) (EC 6.3.4.14), encoded by accB [WP_003458640.1] and I6G60_RS13035 [WP_003468427.1] and WP_003458585.1.
- Acetyl-CoA + Carboxybiotin-carboxyl-carrier protein -> Malonyl-CoA + Holo-[carboxylase] in the cytosol. Acetyl-CoA:carbon-dioxide ligase (ADP-forming) (EC 6.4.1.2), encoded by I6G60_RS09825 [WP_003458527.1] and accD [WP_003458574.1].